One subsystem of EMBL GEMs Filifactor alocis ATCC 35896, a genome-scale metabolic model of Filifactor alocis ATCC 35896: 7 reactions and 3 genes.
The model file names no subsystems; reactions are grouped by the subsystem or pathway that their identifiers have in BiGG, VMH, KEGG or MetaCyc, so a group may be only a fragment of its pathway.

1. Chorismate mutase, EC 5.4.99.5
   Chorismate -> Prephenate  (cytosol)
   Genes: HMPREF0389_RS01305

2. Prephenate dehydrogenase, EC 1.3.1.12
   NAD+ + Prephenate -> 3-(4-Hydroxyphenyl)pyruvate + CO2 + NADH  (cytosol)

3. Tyrosine transaminase, EC 2.6.1.1, 2.6.1.5, 2.6.1.57
   2-Oxoglutarate + L-Tyrosine <-> 3-(4-Hydroxyphenyl)pyruvate + L-Glutamate  (cytosol)
   Genes: HMPREF0389_RS04470

4. Phenylalanine transaminase, EC 2.6.1.9
   2-Oxoglutarate + L-Phenylalanine <-> L-Glutamate + Phenylpyruvate  (cytosol)
   Genes: HMPREF0389_RS04470

5. Indolepyruvate ferredoxin oxidoreductase (phenylpyvurate)
   CoA + Phenylpyruvate + Ferredoxin (oxidized form 4:2) <-> CO2 + H+ + Phenylacetyl-CoA + Ferredoxin (reduced form 4:2)  (cytosol)

6. Prephenate dehydratase, EC 4.2.1.91
   H+ + Prephenate -> CO2 + H2O + Phenylpyruvate  (cytosol)

7. Tryptophan synthase (indole), EC 4.2.1.20
   Indole + L-Serine -> H2O + L-Tryptophan  (cytosol)
   Genes: trpB

Subsystem: Tyrosine, Tryptophan, and Phenylalanine Metabolism